avenanthramide biosynthesis in an organism or community that the file does not name
Subsystem of B_producta (DriesClose/Validation-PaRMMoSaHN), a genome-scale metabolic model of an organism or community that the file does not name. It holds 9 reactions and 10 genes.

reaction | equation | compartment | EC | gene rule | PMID
L-phenylalanine ammonia-lyase (trans-cinnamate-forming) | L-Phenylalanine => NH3 + (E)-Cinnamate | cytosol | 4.3.1.23, 4.3.1.25 | OCPOBL_01410 or OCPOBL_11420 or OCPOBL_11455 or OCPOBL_11550 or OCPOBL_14640 or OCPOBL_25810 | -
trans-Cinnamate:CoA ligase (AMP-forming) | ATP + CoA + (E)-Cinnamate => PPi + H+ + AMP + Cinnamoyl-CoA | cytosol | 6.2.1.12 | OCPOBL_00465 or OCPOBL_19090 or OCPOBL_28280 | -
4-Coumarate:CoA ligase (AMP-forming) | ATP + CoA + 4-Coumarate => PPi + H+ + AMP + 4-Coumaroyl-CoA | cytosol | 6.2.1.12 | OCPOBL_00465 or OCPOBL_19090 or OCPOBL_28280 | -
Caffeate:CoA ligase (AMP-forming) | ATP + CoA + Caffeate => PPi + H+ + AMP + Caffeoyl-CoA | cytosol | 6.2.1.12 | OCPOBL_00465 or OCPOBL_19090 or OCPOBL_28280 | -
S-Adenosyl-L-methionine:caffeoyl-CoA 3-O-methyltransferase | S-Adenosyl-L-methionine + Caffeoyl-CoA <=> H+ + S-Adenosyl-homocysteine + Feruloyl-CoA | cytosol | 2.1.1.104 | OCPOBL_25435 | -
S-adenosyl-L-methionine:caffeoyl-CoA 3-O-methyltransferase | S-Adenosyl-L-methionine + 5-Hydroxyferuloyl-CoA <=> 2 H+ + S-Adenosyl-homocysteine + Sinapoyl-CoA | cytosol | 2.1.1.104 | OCPOBL_25435 | -
Ferulate:CoA ligase (AMP-forming) | ATP + CoA + Ferulate => PPi + H+ + AMP + Feruloyl-CoA | cytosol | 6.2.1.34 | OCPOBL_00465 or OCPOBL_19090 or OCPOBL_28280 | -
Sinapate:CoA ligase (AMP-forming) | ATP + CoA + Sinapate => PPi + H+ + AMP + Sinapoyl-CoA | cytosol | 6.2.1.12 | OCPOBL_00465 or OCPOBL_19090 or OCPOBL_28280 | -
4-coumarate:CoA ligase (AMP-forming) | ATP + CoA + 5-Hydroxyferulate => PPi + AMP + 5-Hydroxyferuloyl-CoA | cytosol | 6.2.1.12 | OCPOBL_00465 or OCPOBL_19090 or OCPOBL_28280 | -